Pathway: Metabolic pathways - Aeromicrobium duanguangcaii (part 4 of 4)
KEGG pathway adb01100
Organism: Aeromicrobium duanguangcaii (Prokaryotes > Bacteria > Actinomycetota > Aeromicrobium)
Genes are placed on KEGG's reference pathway by orthology. The organism may not use every step.
Only part of this genome's gene assignments is listed here.

Further reactions
Prunasin <=> Amygdalin. Prunasin + D-Glucose <=> Amygdalin + H2O (R02985, EC 3.2.1.21). Catalysed by beta-glucosidase: NP095_09580, NP095_11880.
Quercetin <=> Isoquercitrin. Isoquercitrin + H2O <=> Quercetin + beta-D-Glucose (R13065, EC 3.2.1.21). Catalysed by beta-glucosidase: NP095_09580, NP095_11880.
4-Coumaryl alcohol <=> p-Hydroxyphenyl lignin (R04007, EC 1.11.1.21). Catalysed by catalase-peroxidase: katG.
Coniferyl alcohol <=> Guaiacyl lignin (R02596, EC 1.11.1.21). Catalysed by catalase-peroxidase: katG.
Sinapyl alcohol <=> Syringyl lignin (R03919, EC 1.11.1.21). Catalysed by catalase-peroxidase: katG.
Itaconate <=> Itaconyl-CoA. ATP + Itaconate + CoA <=> ADP + Orthophosphate + Itaconyl-CoA (R02404, EC 6.2.1.5). Catalysed by succinyl-CoA synthetase alpha subunit: sucD; succinyl-CoA synthetase beta subunit: sucC.
GTP <=> Guanosine 3'-diphosphate 5'-triphosphate. ATP + GTP <=> AMP + Guanosine 3'-diphosphate 5'-triphosphate (R00429, EC 2.7.6.5). Catalysed by GTP pyrophosphokinase: NP095_05500.
GDP <=> GTP. GTP + Pyruvate <=> GDP + Phosphoenolpyruvate (R00430, EC 2.7.1.40). Catalysed by pyruvate kinase: pyk.
Guanine <=> GMP. GMP + Diphosphate <=> Guanine + 5-Phospho-alpha-D-ribose 1-diphosphate (R01229, EC 2.4.2.8). Catalysed by hypoxanthine phosphoribosyltransferase: hpt (NP095_13470).
Xanthine <=> Xanthosine 5'-phosphate. Xanthosine 5'-phosphate + Diphosphate <=> Xanthine + 5-Phospho-alpha-D-ribose 1-diphosphate (R02142, EC 2.4.2.8). Catalysed by hypoxanthine phosphoribosyltransferase: hpt.
Xanthosine <=> Xanthine. Xanthosine + Orthophosphate <=> Xanthine + alpha-D-Ribose 1-phosphate (R02297, EC 2.4.2.1). Catalysed by purine-nucleoside phosphorylase: NP095_12595.
dGTP <=> dGMP. dGTP + H2O <=> dGMP + Diphosphate (R01855, EC 3.6.1.-). Catalysed by XTP/dITP diphosphohydrolase: rdgB (NP095_11855).
Deoxyguanosine <=> Guanine. Deoxyguanosine + Orthophosphate <=> Guanine + 2-Deoxy-D-ribose 1-phosphate (R01969, EC 2.4.2.1). Catalysed by purine-nucleoside phosphorylase: NP095_12595.
Tetrahydrofolate <=> 10-Formyltetrahydrofolate. 10-Formyltetrahydrofolate + H2O <=> Formate + Tetrahydrofolate (R00944, EC 3.5.1.10). Catalysed by formyltetrahydrofolate deformylase: purU (NP095_13195).
Tetrahydrofolate <=> 10-Formyltetrahydrofolate. L-Methionyl-tRNA + 10-Formyltetrahydrofolate <=> Tetrahydrofolate + N-Formylmethionyl-tRNA (R03940, EC 2.1.2.9). Catalysed by methionyl-tRNA formyltransferase: fmt (NP095_07350).
Tetrahydrofolate <=> 5,10-Methenyltetrahydrofolate. 5'-Phosphoribosylglycinamide + 5,10-Methenyltetrahydrofolate + H2O <=> 5'-Phosphoribosyl-N-formylglycinamide + Tetrahydrofolate (R04326, EC 2.1.2.2). Catalysed by phosphoribosylglycinamide formyltransferase 1: purN.
AMP <=> Adenosine. ATP + Adenosine <=> ADP + AMP (R00185, EC 2.7.1.20). Catalysed by adenosine kinase: NP095_05805.
Adenosine <=> Adenine. Adenosine + Orthophosphate <=> Adenine + alpha-D-Ribose 1-phosphate (R01561, EC 2.4.2.1). Catalysed by purine-nucleoside phosphorylase: NP095_12595.
dATP <=> dADP. dATP + Pyruvate <=> dADP + Phosphoenolpyruvate (R01138, EC 2.7.1.40). Catalysed by pyruvate kinase: pyk.
dADP <=> dAMP. ATP + dAMP <=> ADP + dADP (R01547, EC 2.7.4.3). Catalysed by adenylate kinase: NP095_02420.
Deoxyadenosine <=> Adenine. Deoxyadenosine + Orthophosphate <=> Adenine + 2-Deoxy-D-ribose 1-phosphate (R02557, EC 2.4.2.1). Catalysed by purine-nucleoside phosphorylase: NP095_12595.
Hypoxanthine <=> Adenine. Adenine + H2O <=> Hypoxanthine + Ammonia (R01244, EC 3.5.4.2). Catalysed by adenine deaminase: NP095_14650.
Hypoxanthine <=> Deoxyinosine. Deoxyinosine + Orthophosphate <=> Hypoxanthine + 2-Deoxy-D-ribose 1-phosphate (R02748, EC 2.4.2.1). Catalysed by purine-nucleoside phosphorylase: NP095_12595.
IMP <=> Hypoxanthine. IMP + Diphosphate <=> Hypoxanthine + 5-Phospho-alpha-D-ribose 1-diphosphate (R01132, EC 2.4.2.8). Catalysed by hypoxanthine phosphoribosyltransferase: hpt.
Dimethylallyl diphosphate <=> tRNA containing 6-isopentenyladenosine. Dimethylallyl diphosphate + tRNA adenine <=> Diphosphate + tRNA containing 6-isopentenyladenosine (R01122, EC 2.5.1.75). Catalysed by tRNA dimethylallyltransferase: miaA (NP095_06220).
3-Methyl-2-oxobutanoic acid <=> L-Valine. L-Valine + H2O + NAD+ <=> 3-Methyl-2-oxobutanoic acid + Ammonia + NADH + H+ (R01434, EC 1.4.1.23). Catalysed by valine dehydrogenase (NAD+): NP095_13330.
3-Methyl-2-oxobutanoic acid <=> [Dihydrolipoyllysine-residue (2-methylpropanoyl)transferase] S-(2-methylpropanoyl)dihydrolipoyllysine. 3-Methyl-2-oxobutanoic acid + Enzyme N6-(lipoyl)lysine <=> [Dihydrolipoyllysine-residue (2-methylpropanoyl)transferase] S-(2-methylpropanoyl)dihydrolipoyllysine + CO2 (R01701, EC 1.2.4.4). Catalysed by 2-oxoisovalerate dehydrogenase E1 component subunit alpha: pdhA; 2-oxoisovalerate dehydrogenase E1 component: NP095_10800.
2-Oxobutanoate <=> 2-(alpha-Hydroxypropyl)thiamine diphosphate. 2-Oxobutanoate + Thiamin diphosphate <=> 2-(alpha-Hydroxypropyl)thiamine diphosphate + CO2 (R10996, EC 1.2.4.4). Catalysed by 2-oxoisovalerate dehydrogenase E1 component subunit alpha: pdhA; 2-oxoisovalerate dehydrogenase E1 component: NP095_10800.
2-(alpha-Hydroxypropyl)thiamine diphosphate <=> Enzyme N6-(S-propyldihydrolipoyl)lysine. 2-(alpha-Hydroxypropyl)thiamine diphosphate + Enzyme N6-(lipoyl)lysine <=> Enzyme N6-(S-propyldihydrolipoyl)lysine + Thiamin diphosphate (R10997, EC 1.2.4.4). Catalysed by 2-oxoisovalerate dehydrogenase E1 component subunit alpha: pdhA; 2-oxoisovalerate dehydrogenase E1 component: NP095_10800.
(S)-3-Methyl-2-oxopentanoic acid <=> [Dihydrolipoyllysine-residue (2-methylpropanoyl)transferase] S-(2-methylbutanoyl)dihydrolipoyllysine. (S)-3-Methyl-2-oxopentanoic acid + Enzyme N6-(lipoyl)lysine <=> [Dihydrolipoyllysine-residue (2-methylpropanoyl)transferase] S-(2-methylbutanoyl)dihydrolipoyllysine + CO2 (R04225, EC 1.2.4.4). Catalysed by 2-oxoisovalerate dehydrogenase E1 component subunit alpha: pdhA; 2-oxoisovalerate dehydrogenase E1 component: NP095_10800.
(S)-2-Methylbutanoyl-CoA <=> [Dihydrolipoyllysine-residue (2-methylpropanoyl)transferase] S-(2-methylbutanoyl)dihydrolipoyllysine. (S)-2-Methylbutanoyl-CoA + Enzyme N6-(dihydrolipoyl)lysine <=> CoA + [Dihydrolipoyllysine-residue (2-methylpropanoyl)transferase] S-(2-methylbutanoyl)dihydrolipoyllysine (R03174, EC 2.3.1.168). Catalysed by 2-oxoisovalerate dehydrogenase E2 component (dihydrolipoyl transacylase): NP095_14200.
D-Fructose 1-phosphate <=> Glycerone phosphate. D-Fructose 1-phosphate <=> Glycerone phosphate + D-Glyceraldehyde (R02568, EC 4.1.2.13). Catalysed by fructose-bisphosphate aldolase, class II: fbaA.
D-Fructose 1-phosphate <=> D-Fructose 1,6-bisphosphate. ATP + D-Fructose 1-phosphate <=> ADP + D-Fructose 1,6-bisphosphate (R13203, EC 2.7.1.56). Catalysed by 1-phosphofructokinase: NP095_14500.
beta-D-Glucose <=> beta-D-Glucose 6-phosphate. ATP + beta-D-Glucose <=> ADP + beta-D-Glucose 6-phosphate (R01600, EC 2.7.1.2). Catalysed by glucokinase: NP095_05905.
CDP <=> CMP. ATP + CMP <=> ADP + CDP (R00512, EC 2.7.4.25). Catalysed by CMP/dCMP kinase: cmk (NP095_09935).
dCTP <=> dUTP. dCTP + H2O <=> dUTP + Ammonia (R02325, EC 3.5.4.13). Catalysed by dCTP deaminase: dcd (NP095_14135).
dUDP <=> dUMP. ATP + dUMP <=> ADP + dUDP (R02098, EC 2.7.4.9). Catalysed by dTMP kinase: tmk.
Uroporphyrinogen I <=> Coproporphyrinogen I. Uroporphyrinogen I <=> Coproporphyrinogen I + 4 CO2 (R04972, EC 4.1.1.37). Catalysed by uroporphyrinogen decarboxylase: hemE.
Heme O <=> Heme A. Heme O + H2O + 2 Acceptor <=> Heme A + 2 Reduced acceptor (R07412, EC 1.17.99.9). Catalysed by heme a synthase: NP095_08795.
Hydroxyproline <=> L-1-Pyrroline-3-hydroxy-5-carboxylate. Hydroxyproline + NAD+ <=> L-1-Pyrroline-3-hydroxy-5-carboxylate + NADH + H+ (R03291, EC 1.5.1.2). Catalysed by pyrroline-5-carboxylate reductase: proC.
Hydroxyproline <=> L-1-Pyrroline-3-hydroxy-5-carboxylate. Hydroxyproline + NADP+ <=> L-1-Pyrroline-3-hydroxy-5-carboxylate + NADPH + H+ (R03293, EC 1.5.1.2). Catalysed by pyrroline-5-carboxylate reductase: proC.
alpha-D-Ribose 1-phosphate <=> D-Ribose 5-phosphate (R01057, EC 5.4.2.2). Catalysed by phosphoglucomutase: pgm.
UMP <=> Uracil. UMP + Diphosphate <=> Uracil + 5-Phospho-alpha-D-ribose 1-diphosphate (R00966, EC 2.4.2.9). Catalysed by uracil phosphoribosyltransferase: upp (NP095_00770); pyrimidine operon attenuation protein / uracil phosphoribosyltransferase: pyrR (NP095_07265).
Thiamin diphosphate <=> Thiamin monophosphate. Thiamin diphosphate + H2O <=> Thiamin monophosphate + Orthophosphate (R00615, EC 3.6.1.-). Catalysed by ribosome biogenesis GTPase / thiamine phosphate phosphatase: rsgA.
Thiamin diphosphate <=> Thiamin triphosphate. Thiamin diphosphate + ADP <=> Thiamin triphosphate + AMP (R11319, EC 2.7.4.3). Catalysed by adenylate kinase: NP095_02420.
Inositol 1-phosphate <=> myo-Inositol. Inositol 1-phosphate + H2O <=> myo-Inositol + Orthophosphate (R01185, EC 3.1.3.25). Catalysed by myo-inositol-1(or 4)-monophosphatase: NP095_09035.
2-Polyprenyl-6-methoxy-1,4-benzoquinone <=> 2-Polyprenyl-3-methyl-6-methoxy-1,4-benzoquinone. 2-Polyprenyl-6-methoxy-1,4-benzoquinone + S-Adenosyl-L-methionine <=> 2-Polyprenyl-3-methyl-6-methoxy-1,4-benzoquinone + S-Adenosyl-L-homocysteine (R08774). Catalysed by demethylmenaquinone methyltransferase / 2-methoxy-6-polyprenyl-1,4-benzoquinol methylase: NP095_02050.
Links Ubiquinol and Ubiquinone. 2 Ubiquinol + Oxygen + 4 H+ <=> 2 Ubiquinone + 2 H2O + 4 H+ (R11325, EC 7.1.1.7). Catalysed by cytochrome bd ubiquinol oxidase subunit II: NP095_06295, cydB (NP095_07745).
L-Homocysteine <=> L-Methionine. S-Methyl-L-methionine + L-Homocysteine <=> 2 L-Methionine (R11063, EC 2.1.1.10). Catalysed by homocysteine S-methyltransferase: mmuM (NP095_13755).
meso-2,6-Diaminoheptanedioate <=> UDP-N-acetylmuramoyl-L-alanyl-gamma-D-glutamyl-meso-2,6-diaminopimelate. ATP + UDP-N-acetylmuramoyl-L-alanyl-D-glutamate + meso-2,6-Diaminoheptanedioate <=> ADP + Orthophosphate + UDP-N-acetylmuramoyl-L-alanyl-gamma-D-glutamyl-meso-2,6-diaminopimelate (R02788, EC 6.3.2.13). Catalysed by UDP-N-acetylmuramoyl-L-alanyl-D-glutamate--2,6-diaminopimelate ligase: NP095_05980.
UDP-N-acetylmuramoyl-L-alanyl-D-glutamyl-6-carboxy-L-lysyl-D-alanyl-D-alanine <=> Undecaprenyl-diphospho-N-acetylmuramoyl-L-alanyl-D-glutamyl-meso-2,6-diaminopimeloyl-D-alanyl-D-alanine. UDP-N-acetylmuramoyl-L-alanyl-D-glutamyl-6-carboxy-L-lysyl-D-alanyl-D-alanine + di-trans,poly-cis-Undecaprenyl phosphate <=> UMP + Undecaprenyl-diphospho-N-acetylmuramoyl-L-alanyl-D-glutamyl-meso-2,6-diaminopimeloyl-D-alanyl-D-alanine (R05630, EC 2.7.8.13). Catalysed by phospho-N-acetylmuramoyl-pentapeptide-transferase: mraY (NP095_05990).
Undecaprenyl-diphospho-N-acetylmuramoyl-L-alanyl-D-glutamyl-meso-2,6-diaminopimeloyl-D-alanyl-D-alanine <=> Undecaprenyl-diphospho-N-acetylmuramoyl-(N-acetylglucosamine)-L-alanyl-D-glutamyl-meso-2,6-diaminopimeloyl-D-alanyl-D-alanine. Undecaprenyl-diphospho-N-acetylmuramoyl-L-alanyl-D-glutamyl-meso-2,6-diaminopimeloyl-D-alanyl-D-alanine + UDP-N-acetyl-alpha-D-glucosamine <=> Undecaprenyl-diphospho-N-acetylmuramoyl-(N-acetylglucosamine)-L-alanyl-D-glutamyl-meso-2,6-diaminopimeloyl-D-alanyl-D-alanine + UDP (R05032, EC 2.4.1.227). Catalysed by UDP-N-acetylglucosamine--N-acetylmuramyl-(pentapeptide) pyrophosphoryl-undecaprenol N-acetylglucosamine transferase: murG (NP095_06005).
alpha,alpha'-Trehalose 6-phosphate <=> alpha,alpha-Trehalose. alpha,alpha'-Trehalose 6-phosphate + H2O <=> alpha,alpha-Trehalose + Orthophosphate (R02778, EC 3.1.3.12). Catalysed by trehalose 6-phosphate phosphatase: otsB (NP095_13140).
Cellobiose <=> D-Glucose. Cellobiose + H2O <=> 2 D-Glucose (R00306, EC 3.2.1.21). Catalysed by beta-glucosidase: NP095_09580, NP095_11880.
Cellodextrin <=> Cellobiose. Cellodextrin + (n-2) H2O <=> (n-2) D-Glucose + Cellobiose (R02887, EC 3.2.1.21). Catalysed by beta-glucosidase: NP095_09580, NP095_11880.
beta-D-Glucoside <=> D-Glucose. beta-D-Glucoside + H2O <=> D-Glucose + ROH (R03527, EC 3.2.1.21). Catalysed by beta-glucosidase: NP095_09580, NP095_11880.
D-Glucuronolactone <=> D-Glucarate. D-Glucuronolactone + NAD+ + 2 H2O <=> D-Glucarate + NADH + H+ (R02957, EC 1.2.1.3). Catalysed by aldehyde dehydrogenase (NAD+): NP095_12620.
O-Succinyl-L-homoserine <=> 2-Oxobutanoate. O-Succinyl-L-homoserine + H2O <=> 2-Oxobutanoate + Succinate + Ammonia (R00999, EC 2.5.1.48). Catalysed by cystathionine gamma-synthase: NP095_05180, NP095_06430.
O-Succinyl-L-homoserine <=> L-Homocysteine. O-Succinyl-L-homoserine + Hydrogen sulfide <=> L-Homocysteine + Succinate (R01288, EC 2.5.1.48). Catalysed by cystathionine gamma-synthase: NP095_05180, NP095_06430.
Indole-3-acetaldehyde <=> Indole-3-acetate. Indole-3-acetaldehyde + NAD+ + H2O <=> Indole-3-acetate + NADH + H+ (R02678, EC 1.2.1.3). Catalysed by aldehyde dehydrogenase (NAD+): NP095_12620.
(Indol-3-yl)acetamide <=> Indole-3-acetate. (Indol-3-yl)acetamide + H2O <=> Indole-3-acetate + Ammonia (R03096, EC 3.5.1.4). Catalysed by amidase: NP095_13975, NP095_14885.
3-Hydroxyanthranilate <=> Cinnavalininate. 2 3-Hydroxyanthranilate + 4 Oxygen <=> Cinnavalininate + 2 Superoxide + 2 Hydrogen peroxide + 2 H+ (R02670, EC 1.11.1.21, 1.11.1.6). Catalysed by catalase: NP095_11260; catalase-peroxidase: katG.
Nicotinate D-ribonucleotide <=> Deamino-NAD+. Deamino-NAD+ + H2O <=> AMP + Nicotinate D-ribonucleotide (R03004, EC 3.6.1.22). Catalysed by NAD+ diphosphatase: nudC (NP095_11640).
Nicotinate D-ribonucleoside <=> Nicotinate. Nicotinate D-ribonucleoside + Orthophosphate <=> Nicotinate + alpha-D-Ribose 1-phosphate + H+ (R02295, EC 2.4.2.1). Catalysed by purine-nucleoside phosphorylase: NP095_12595.
NAD+ <=> NADP+. NADPH + NAD+ + H+ <=> NADP+ + NADH + H+ (R13176, EC 7.1.1.1). Catalysed by proton-translocating NAD(P)+ transhydrogenase subunit beta: pntB (NP095_00780).
dGDP <=> dGTP. dGTP + Pyruvate <=> dGDP + Phosphoenolpyruvate (R01858, EC 2.7.1.40). Catalysed by pyruvate kinase: pyk.
dGDP <=> dGMP. ATP + dGMP <=> ADP + dGDP (R02090, EC 2.7.4.8). Catalysed by guanylate kinase: gmk.
dCDP <=> dCMP. ATP + dCMP <=> ADP + dCDP (R01665, EC 2.7.4.25). Catalysed by CMP/dCMP kinase: cmk.
Links Enzyme N6-(lipoyl)lysine + 4-Methyl-2-oxopentanoate and [Dihydrolipoyllysine-residue (2-methylpropanoyl)transferase] S-(3-methylbutanoyl)dihydrolipoyllysine. 4-Methyl-2-oxopentanoate + Enzyme N6-(lipoyl)lysine <=> [Dihydrolipoyllysine-residue (2-methylpropanoyl)transferase] S-(3-methylbutanoyl)dihydrolipoyllysine + CO2 (R01702, EC 1.2.4.4). Catalysed by 2-oxoisovalerate dehydrogenase E1 component subunit alpha: pdhA; 2-oxoisovalerate dehydrogenase E1 component: NP095_10800.
L-Alanine <=> Pyruvate. L-Alanine + NAD+ + H2O <=> Pyruvate + Ammonia + NADH + H+ (R00396, EC 1.4.1.1). Catalysed by alanine dehydrogenase: ald (NP095_11530).
L-Alanine <=> D-Alanine (R00401, EC 5.1.1.1). Catalysed by alanine racemase: alr (NP095_02860).
4-Guanidinobutanamide <=> 4-Guanidinobutanoate. 4-Guanidinobutanamide + H2O <=> 4-Guanidinobutanoate + Ammonia (R03180, EC 3.5.1.4). Catalysed by amidase: NP095_13975, NP095_14885.
Indole <=> L-Tryptophan. L-Serine + Indole <=> L-Tryptophan + H2O (R00674, EC 4.2.1.20). Catalysed by tryptophan synthase alpha chain: trpA; tryptophan synthase beta chain: trpB.
Pyridoxal phosphate <=> Pyridoxamine phosphate. Pyridoxamine phosphate + H2O + Oxygen <=> Pyridoxal phosphate + Ammonia + Hydrogen peroxide (R00277, EC 1.4.3.5). Catalysed by pyridoxamine 5'-phosphate oxidase: pdxH.
Thymine <=> Thymidine. Thymidine + Orthophosphate <=> Thymine + 2-Deoxy-D-ribose 1-phosphate (R01570, EC 2.4.2.4). Catalysed by thymidine phosphorylase: NP095_12645.
Urea <=> HCO3-. Urea + 2 H2O <=> HCO3- + 2 Ammonia (R13420, EC 3.5.1.5). Catalysed by urease subunit beta: ureB (NP095_11010).
4a-Hydroxytetrahydrobiopterin <=> Dihydrobiopterin. 4a-Hydroxytetrahydrobiopterin <=> Dihydrobiopterin + H2O (R04734, EC 4.2.1.96). Catalysed by 4a-hydroxytetrahydrobiopterin dehydratase: NP095_08170.
Naringenin <=> Naringenin 7-O-beta-D-glucoside. Naringenin 7-O-beta-D-glucoside + H2O <=> Naringenin + beta-D-Glucose (R13081, EC 3.2.1.21). Catalysed by beta-glucosidase: NP095_09580, NP095_11880.
(S)-4-Hydroxymandelonitrile <=> Dhurrin. Dhurrin + H2O <=> (S)-4-Hydroxymandelonitrile + beta-D-Glucose (R10035, EC 3.2.1.21). Catalysed by beta-glucosidase: NP095_09580, NP095_11880.
Propanoate <=> Propanoyl-CoA. ATP + Propanoate + CoA <=> AMP + Diphosphate + Propanoyl-CoA (R00925, EC 6.2.1.1). Catalysed by acetyl-CoA synthetase: acs.
D-Tagatose 6-phosphate <=> D-Tagatose 1,6-bisphosphate. D-Tagatose 6-phosphate + ATP <=> D-Tagatose 1,6-bisphosphate + ADP (R03236, EC 2.7.1.11). Catalysed by 6-phosphofructokinase 1: NP095_14405.
D-Tagatose 6-phosphate <=> D-Tagatose 1,6-bisphosphate. CTP + D-Tagatose 6-phosphate <=> CDP + D-Tagatose 1,6-bisphosphate (R03237, EC 2.7.1.11). Catalysed by 6-phosphofructokinase 1: NP095_14405.
D-Tagatose 6-phosphate <=> D-Tagatose 1,6-bisphosphate. UTP + D-Tagatose 6-phosphate <=> UDP + D-Tagatose 1,6-bisphosphate (R03238, EC 2.7.1.11). Catalysed by 6-phosphofructokinase 1: NP095_14405.
D-Tagatose 6-phosphate <=> D-Tagatose 1,6-bisphosphate. ITP + D-Tagatose 6-phosphate <=> IDP + D-Tagatose 1,6-bisphosphate (R03239, EC 2.7.1.11). Catalysed by 6-phosphofructokinase 1: NP095_14405.
myo-Inositol 4-phosphate <=> myo-Inositol. myo-Inositol 4-phosphate + H2O <=> myo-Inositol + Orthophosphate (R01186, EC 3.1.3.25). Catalysed by myo-inositol-1(or 4)-monophosphatase: NP095_09035.
4-Aminobutyraldehyde <=> 4-Aminobutanoate. 4-Aminobutyraldehyde + NADP+ + H2O <=> 4-Aminobutanoate + NADPH + H+ (R01986, EC 1.2.1.3). Catalysed by aldehyde dehydrogenase (NAD+): NP095_12620.
4-Aminobutyraldehyde <=> 4-Aminobutanoate. 4-Aminobutyraldehyde + NAD+ + H2O <=> 4-Aminobutanoate + NADH + H+ (R02549, EC 1.2.1.3). Catalysed by aldehyde dehydrogenase (NAD+): NP095_12620.
UDP-L-arabinose <=> UDP-L-arabinofuranose (R09009, EC 5.4.99.9). Catalysed by UDP-galactopyranose mutase: glf.
sn-Glycerol 3-phosphate <=> Glycerol. sn-Glycerol 3-phosphate + H2O <=> Glycerol + Orthophosphate (R00841, EC 3.1.3.21). Catalysed by glycerol-1-phosphatase: NP095_10015.
sn-Glycerol 3-phosphate <=> Glycerol. ATP + Glycerol <=> ADP + sn-Glycerol 3-phosphate (R00847, EC 2.7.1.30). Catalysed by glycerol kinase: glpK (NP095_04215).
Taurocholate <=> Cholic acid. Taurocholate + H2O <=> Cholic acid + Taurine (R02797, EC 3.5.1.24). Catalysed by choloylglycine hydrolase: bsh (NP095_03810).
Glycocholate <=> Cholic acid. Glycocholate + H2O <=> Cholic acid + Glycine (R05835, EC 3.5.1.24). Catalysed by choloylglycine hydrolase: bsh.
D-Glucose 6-phosphate <=> D-Glucose. ATP + D-Glucose <=> ADP + D-Glucose 6-phosphate (R00299, EC 2.7.1.2). Catalysed by glucokinase: NP095_05905.
D-Glucose 6-phosphate <=> D-Fructose 6-phosphate (R00771, EC 5.3.1.9). Catalysed by glucose-6-phosphate isomerase: NP095_08825.
D-Glucose 6-phosphate <=> 1D-myo-Inositol 3-phosphate (R07324, EC 5.5.1.4). Catalysed by myo-inositol-1-phosphate synthase: NP095_15100.
Cys-Gly <=> Glycine + L-Cysteine. Cys-Gly + H2O <=> L-Cysteine + Glycine (R00899, EC 3.4.11.2). Catalysed by aminopeptidase N: pepN (NP095_03455).
R-S-Cysteinylglycine <=> S-Substituted L-cysteine. R-S-Cysteinylglycine + H2O <=> S-Substituted L-cysteine + Glycine (R04951, EC 3.4.11.2). Catalysed by aminopeptidase N: pepN.
ITP <=> IMP. ITP + H2O <=> IMP + Diphosphate (R00720, EC 3.6.1.66). Catalysed by XTP/dITP diphosphohydrolase: rdgB.
ITP <=> IDP. ATP + IDP <=> ADP + ITP (R00722, EC 2.7.4.6). Catalysed by nucleoside-diphosphate kinase: ndk.
Ethanol <=> Acetaldehyde. Ethanol + NADP+ <=> Acetaldehyde + NADPH + H+ (R00746, EC 1.1.1.2). Catalysed by alcohol dehydrogenase (NADP+): NP095_07245.
Pyridoxal <=> Pyridoxamine. Pyridoxamine + H2O + Oxygen <=> Pyridoxal + Ammonia + Hydrogen peroxide (R01710, EC 1.4.3.5). Catalysed by pyridoxamine 5'-phosphate oxidase: pdxH.
Pyridoxal <=> Pyridoxine. Pyridoxine + Oxygen <=> Pyridoxal + Hydrogen peroxide (R01711, EC 1.4.3.5). Catalysed by pyridoxamine 5'-phosphate oxidase: pdxH.
O-Acetyl-L-homoserine <=> L-Homocysteine. O-Acetyl-L-homoserine + Thiosulfate + Thioredoxin + H+ <=> L-Homocysteine + Sulfite + Thioredoxin disulfide + Acetate (R02026). Catalysed by cystathionine gamma-synthase: NP095_05180, NP095_06430.
Imidazole-4-acetaldehyde <=> Imidazole-4-acetate. Imidazole-4-acetaldehyde + NAD+ + H2O <=> Imidazole-4-acetate + NADH + H+ (R04065, EC 1.2.1.3). Catalysed by aldehyde dehydrogenase (NAD+): NP095_12620.
Nicotinamide-beta-riboside <=> Nicotinamide. Nicotinamide-beta-riboside + Orthophosphate <=> Nicotinamide + alpha-D-Ribose 1-phosphate (R02294, EC 2.4.2.1). Catalysed by purine-nucleoside phosphorylase: NP095_12595.
Nicotinamide D-ribonucleotide <=> NAD+. NAD+ + H2O <=> AMP + Nicotinamide D-ribonucleotide (R00103, EC 3.6.1.22). Catalysed by NAD+ diphosphatase: nudC.
Nicotinamide D-ribonucleotide <=> NAD+. ATP + Nicotinamide D-ribonucleotide <=> Diphosphate + NAD+ (R00137, EC 2.7.7.18). Catalysed by nicotinate-nucleotide adenylyltransferase: nadD.
Deoxyuridine <=> Uracil. Deoxyuridine + Orthophosphate <=> Uracil + 2-Deoxy-D-ribose 1-phosphate (R02484, EC 2.4.2.4, 2.4.2.1). Catalysed by thymidine phosphorylase: NP095_12645; purine-nucleoside phosphorylase: NP095_12595.
beta-D-Fructose 6-phosphate <=> alpha-D-Glucose 6-phosphate. alpha-D-Glucose 6-phosphate <=> beta-D-Fructose 6-phosphate (R02740, EC 5.3.1.9). Catalysed by glucose-6-phosphate isomerase: NP095_08825.
2-Deoxy-D-ribose 5-phosphate <=> D-Glyceraldehyde 3-phosphate. 2-Deoxy-D-ribose 5-phosphate <=> D-Glyceraldehyde 3-phosphate + Acetaldehyde (R01066, EC 4.1.2.4). Catalysed by deoxyribose-phosphate aldolase: deoC (NP095_12615).
3-Oxoacyl-[acyl-carrier protein] <=> (3R)-3-Hydroxyacyl-[acyl-carrier protein]. (3R)-3-Hydroxyacyl-[acyl-carrier protein] + NADP+ <=> 3-Oxoacyl-[acyl-carrier protein] + NADPH + H+ (R02767, EC 1.1.1.100). Catalysed by 3-oxoacyl-[acyl-carrier protein] reductase: NP095_06625.
UDP-N-acetylmuramoyl-L-alanine <=> UDP-N-acetylmuramoyl-L-alanyl-D-glutamate. ATP + UDP-N-acetylmuramoyl-L-alanine + D-Glutamate <=> ADP + Orthophosphate + UDP-N-acetylmuramoyl-L-alanyl-D-glutamate (R02783, EC 6.3.2.9). Catalysed by UDP-N-acetylmuramoylalanine--D-glutamate ligase: murD (NP095_05995).
UDPMurNAc(oyl-L-Ala-D-gamma-Glu-L-Lys-D-Ala-D-Ala) <=> MurAc(oyl-L-Ala-D-gamma-Glu-L-Lys-D-Ala-D-Ala)-diphospho-undecaprenol. UDPMurNAc(oyl-L-Ala-D-gamma-Glu-L-Lys-D-Ala-D-Ala) + di-trans,poly-cis-Undecaprenyl phosphate <=> UMP + MurAc(oyl-L-Ala-D-gamma-Glu-L-Lys-D-Ala-D-Ala)-diphospho-undecaprenol (R05629, EC 2.7.8.13). Catalysed by phospho-N-acetylmuramoyl-pentapeptide-transferase: mraY.
MurAc(oyl-L-Ala-D-gamma-Glu-L-Lys-D-Ala-D-Ala)-diphospho-undecaprenol <=> Undecaprenyl-diphospho-N-acetylmuramoyl-(N-acetylglucosamine)-L-alanyl-gamma-D-glutamyl-L-lysyl-D-alanyl-D-alanine. MurAc(oyl-L-Ala-D-gamma-Glu-L-Lys-D-Ala-D-Ala)-diphospho-undecaprenol + UDP-N-acetyl-alpha-D-glucosamine <=> Undecaprenyl-diphospho-N-acetylmuramoyl-(N-acetylglucosamine)-L-alanyl-gamma-D-glutamyl-L-lysyl-D-alanyl-D-alanine + UDP (R05662, EC 2.4.1.227). Catalysed by UDP-N-acetylglucosamine--N-acetylmuramyl-(pentapeptide) pyrophosphoryl-undecaprenol N-acetylglucosamine transferase: murG.
XTP <=> Xanthosine 5'-phosphate. XTP + H2O <=> Xanthosine 5'-phosphate + Diphosphate (R02720, EC 3.6.1.66). Catalysed by XTP/dITP diphosphohydrolase: rdgB.
Pantetheine <=> Pantetheine 4'-phosphate. ATP + Pantetheine <=> ADP + Pantetheine 4'-phosphate (R02971, EC 2.7.1.33). Catalysed by type I pantothenate kinase: coaA.
3-Mercaptolactate <=> Mercaptopyruvate. 3-Mercaptolactate + NAD+ <=> Mercaptopyruvate + NADH + H+ (R03104, EC 1.1.1.27). Catalysed by L-lactate dehydrogenase: NP095_07825.
UDP-N-acetylmuramoyl-L-alanine <=> UDP-N-acetylmuramate. ATP + UDP-N-acetylmuramate + L-Alanine <=> ADP + Orthophosphate + UDP-N-acetylmuramoyl-L-alanine (R03193, EC 6.3.2.8). Catalysed by UDP-N-acetylmuramate--alanine ligase: murC (NP095_06010).
O-Acetyl-L-homoserine <=> L-Cystathionine. O-Acetyl-L-homoserine + L-Cysteine <=> L-Cystathionine + Acetate (R03217, EC 2.5.1.48). Catalysed by cystathionine gamma-synthase: NP095_05180, NP095_06430.
4-Trimethylammoniobutanal <=> 4-Trimethylammoniobutanoate. 4-Trimethylammoniobutanal + NAD+ + H2O <=> 4-Trimethylammoniobutanoate + NADH + H+ (R03283, EC 1.2.1.3). Catalysed by aldehyde dehydrogenase (NAD+): NP095_12620.
Carbamate <=> Carbamoyl phosphate. ATP + Carbamate <=> ADP + Carbamoyl phosphate (R01395, EC 6.3.5.5). Catalysed by carbamoyl-phosphate synthase large subunit: carB; carbamoyl-phosphate synthase small subunit: carA.
L-Selenocysteine <=> L-Alanine + Hydrogen selenide. L-Selenocysteine + Reduced acceptor <=> Hydrogen selenide + L-Alanine + Acceptor (R03599, EC 4.4.1.16). Catalysed by cysteine desulfurase / selenocysteine lyase: NP095_08735.
Glutaminyl-tRNA <=> L-Glutamyl-tRNA(Gln). Glutaminyl-tRNA + L-Glutamate + Orthophosphate + ADP <=> L-Glutamyl-tRNA(Gln) + L-Glutamine + ATP + H2O (R03905, EC 6.3.5.7). Catalysed by aspartyl-tRNA(Asn)/glutamyl-tRNA(Gln) amidotransferase subunit B: gatB (NP095_10265); aspartyl-tRNA(Asn)/glutamyl-tRNA(Gln) amidotransferase subunit C: gatC (NP095_10275).
3-Hydroxyisovaleryl-CoA <=> 3-Methylcrotonyl-CoA. 3-Hydroxyisovaleryl-CoA <=> 3-Methylcrotonyl-CoA + H2O (R04137, EC 4.2.1.17). Catalysed by enoyl-CoA hydratase: NP095_10490.
(2S,3S)-3-Hydroxy-2-methylbutanoyl-CoA <=> 2-Methylbut-2-enoyl-CoA. (2S,3S)-3-Hydroxy-2-methylbutanoyl-CoA <=> 2-Methylbut-2-enoyl-CoA + H2O (R04204, EC 4.2.1.17). Catalysed by enoyl-CoA hydratase: NP095_10490.
2-Methylbut-2-enoyl-CoA <=> (S)-2-Methylbutanoyl-CoA. (S)-2-Methylbutanoyl-CoA + Acceptor <=> 2-Methylbut-2-enoyl-CoA + Reduced acceptor (R03172, EC 1.3.8.7). Catalysed by acyl-CoA dehydrogenase: NP095_14670.
5-Hydroxyindoleacetaldehyde <=> 5-Hydroxyindoleacetate. 5-Hydroxyindoleacetaldehyde + NAD+ + H2O <=> 5-Hydroxyindoleacetate + H+ + NADH (R04903, EC 1.2.1.3). Catalysed by aldehyde dehydrogenase (NAD+): NP095_12620.
L-Selenocysteine <=> L-Selenocystathionine. O-Phosphorylhomoserine + L-Selenocysteine <=> L-Selenocystathionine + Orthophosphate (R04944, EC 2.5.1.48). Catalysed by cystathionine gamma-synthase: NP095_05180, NP095_06430.
Selenohomocysteine <=> L-Selenomethionine. Selenohomocysteine + 5-Methyltetrahydropteroyltri-L-glutamate <=> L-Selenomethionine + Tetrahydropteroyltri-L-glutamate (R09365, EC 2.1.1.13). Catalysed by 5-methyltetrahydrofolate--homocysteine methyltransferase: metH.
L-Selenomethionine <=> Selenomethionyl-tRNA(Met). ATP + L-Selenomethionine + tRNA(Met) <=> AMP + Diphosphate + Selenomethionyl-tRNA(Met) (R04773, EC 6.1.1.10). Catalysed by methionyl-tRNA synthetase: metG (NP095_03065).
L-Selenocysteine <=> L-Selenocystathionine. O-Succinyl-L-homoserine + L-Selenocysteine <=> L-Selenocystathionine + Succinate (R04946, EC 2.5.1.48). Catalysed by cystathionine gamma-synthase: NP095_05180, NP095_06430.
trans-3-Chloroacrylic acid <=> trans-3-Chloroallyl aldehyde. trans-3-Chloroallyl aldehyde + H2O <=> trans-3-Chloroacrylic acid + 2 H+ (R05237, EC 1.2.1.3). Catalysed by aldehyde dehydrogenase (NAD+): NP095_12620.
cis-3-Chloroacrylic acid <=> cis-3-Chloroallyl aldehyde. cis-3-Chloroallyl aldehyde + H2O <=> cis-3-Chloroacrylic acid + 2 H+ (R05238, EC 1.2.1.3). Catalysed by aldehyde dehydrogenase (NAD+): NP095_12620.
Chloroacetic acid <=> Chloroacetaldehyde. Chloroacetaldehyde + NAD+ + H2O <=> Chloroacetic acid + NADH + H+ (R05286, EC 1.2.1.3). Catalysed by aldehyde dehydrogenase (NAD+): NP095_12620.
(R)-Lipoate <=> Lipoyl-AMP. ATP + (R)-Lipoate <=> Diphosphate + Lipoyl-AMP (R07770, EC 6.3.1.20). Catalysed by lipoate---protein ligase: NP095_00645.
Linamarin <=> Acetone cyanohydrin. Linamarin + H2O <=> Acetone cyanohydrin + beta-D-Glucose (R10040, EC 3.2.1.21). Catalysed by beta-glucosidase: NP095_09580, NP095_11880.
(S)-2-Aminobutanoate <=> 2-Oxobutanoate. (S)-2-Aminobutanoate + 2-Oxoglutarate <=> 2-Oxobutanoate + L-Glutamate (R10991, EC 2.6.1.42). Catalysed by branched-chain amino acid aminotransferase: NP095_06565.
(R)-Lipoate <=> Enzyme N6-(lipoyl)lysine. ATP + (R)-Lipoate + [Lipoyl-carrier protein]-L-lysine <=> Protein N6-(lipoyl)lysine + AMP + Diphosphate (R11143, EC 6.3.1.20). Catalysed by lipoate---protein ligase: NP095_00645.
(R)-Lipoate <=> Lipoylprotein. ATP + (R)-Lipoate + Glycine cleavage system H <=> Lipoylprotein + AMP + Diphosphate (R12433, EC 6.3.1.20). Catalysed by lipoate---protein ligase: NP095_00645.
Dihydrolipoate <=> Dihydrolipoyl-AMP. ATP + Dihydrolipoate <=> Dihydrolipoyl-AMP + Diphosphate (R12434). Catalysed by lipoate---protein ligase: NP095_00645.
Daidzin <=> Daidzein. Daidzin + H2O <=> Daidzein + beta-D-Glucose (R13051, EC 3.2.1.21). Catalysed by beta-glucosidase: NP095_09580, NP095_11880.

Other genes on the map
atpB (NP095_10650): F-type H+-transporting ATPase subunit a [K02108]
NP095_10640: F0F1 ATP synthase subunit B [K02109]
atpA (NP095_10630): F-type H+/Na+-transporting ATPase subunit alpha [K02111; EC 7.1.2.2, 7.2.2.1]
atpD (NP095_10620): F-type H+/Na+-transporting ATPase subunit beta [K02112; EC 7.1.2.2, 7.2.2.1]
NP095_10615: F0F1 ATP synthase subunit epsilon [K02114]
ctaD (NP095_05815): cytochrome c oxidase subunit I [K02274; EC 7.1.1.9]
coxB (NP095_05810): cytochrome c oxidase subunit II [K02275; EC 7.1.1.9]
dacB (NP095_13490): serine-type D-Ala-D-Ala carboxypeptidase/endopeptidase (penicillin-binding protein 4) [K07259; EC 3.4.16.4, 3.4.21.-]

Modules complete in this genome
Valine/isoleucine biosynthesis, pyruvate => valine / 2-oxobutanoate => isoleucine (M00019)
C10-C20 isoprenoid biosynthesis, bacteria (M00364)
C10-C20 isoprenoid biosynthesis, archaea (M00365)
Histidine biosynthesis, PRPP => histidine (M00026)
Ornithine biosynthesis, glutamate => ornithine (M00028)
De novo purine biosynthesis, PRPP + glutamine => IMP (M00048)
Adenine ribonucleotide biosynthesis, IMP => ADP,ATP (M00049)
beta-Oxidation, acyl-CoA synthesis (M00086)
NADH:quinone oxidoreductase, prokaryotes (M00144)
Citrate cycle, first carbon oxidation, oxaloacetate => 2-oxoglutarate (M00010)
Citrate cycle, second carbon oxidation, 2-oxoglutarate => oxaloacetate (M00011)
Glycolysis, core module involving three-carbon compounds (M00002)
Gluconeogenesis, oxaloacetate => fructose-6P (M00003)
Pentose phosphate pathway, oxidative phase, glucose-6P => ribulose-5P (M00006)
Glycolysis (Embden-Meyerhof pathway), glucose => pyruvate (M00001)
Pentose phosphate pathway, non-oxidative phase, fructose-6P => ribose-5P (M00007)
Proline biosynthesis, glutamate => proline (M00015)
Lysine biosynthesis, succinyl-DAP pathway, aspartate => lysine (M00016)
Coenzyme A biosynthesis, pantothenate => CoA (M00120)
Cytochrome c oxidase, prokaryotes (M00155)
UDP-Glc biosynthesis, Glc => UDP-Glc (M00549)
Glycine cleavage system (M00621)
Isoleucine biosynthesis, threonine => 2-oxobutanoate => isoleucine (M00570)
F-type ATPase, prokaryotes and chloroplasts (M00157)
Leucine biosynthesis, 2-oxoisovalerate => 2-oxoisocaproate (M00432)
Fatty acid biosynthesis, elongation (M00083)
Pyruvate oxidation, pyruvate => acetyl-CoA (M00307)
beta-Oxidation (M00087)
Arginine biosynthesis, ornithine => arginine (M00844)
dTDP-L-Rha biosynthesis, Glc-1P => dTDP-L-Rha (M00793)
Lipoic acid biosynthesis, plants and bacteria, octanoyl-ACP => dihydrolipoyl-E2/H (M00881)
UDP-GlcNAc biosynthesis, prokaryotes, Fru-6P => UDP-GlcNAc (M00909)
Pyridoxal phosphate biosynthesis, R5P + glyceraldehyde-3P + glutamine => pyridoxal-P (M00916)
Thiamine salvage pathway, HMP/HET => TMP (M00899)
UDP-MurNAc biosynthesis, Fru-6P => UDP-MurNAc (M00995)
Ornithine-ammonia cycle (M00978)
UDP-Galf biosynthesis, UDP-Glc => UDP-Galf (M01004)
GDP-Man biosynthesis, Fru-6P => GDP-Man (M01000)

Related pathways
Glycolysis / Gluconeogenesis; Citrate cycle (TCA cycle); Pentose phosphate pathway; Pentose and glucuronate interconversions; Fructose and mannose metabolism; Galactose metabolism; Ascorbate and aldarate metabolism; Fatty acid biosynthesis; Fatty acid degradation; Mycolic acid biosynthesis; Secondary bile acid biosynthesis; Ubiquinone and other terpenoid-quinone biosynthesis; Oxidative phosphorylation; Arginine biosynthesis; Purine metabolism; Pyrimidine metabolism; Alanine, aspartate and glutamate metabolism; Glycine, serine and threonine metabolism; Monobactam biosynthesis; Cysteine and methionine metabolism; Valine, leucine and isoleucine degradation; Valine, leucine and isoleucine biosynthesis; Lysine biosynthesis; Lysine degradation; Arginine and proline metabolism; Carbapenem biosynthesis; Histidine metabolism; Tyrosine metabolism; Phenylalanine metabolism; Benzoate degradation; Tryptophan metabolism; Phenylalanine, tyrosine and tryptophan biosynthesis; Novobiocin biosynthesis; beta-Alanine metabolism; Taurine and hypotaurine metabolism; Selenocompound metabolism; Cyanoamino acid metabolism; D-Amino acid metabolism; Glutathione metabolism; Starch and sucrose metabolism; Other types of O-glycan biosynthesis; Mannose type O-glycan biosynthesis; Amino sugar and nucleotide sugar metabolism; Streptomycin biosynthesis; Polyketide sugar unit biosynthesis; Acarbose and validamycin biosynthesis; Lipopolysaccharide biosynthesis; O-Antigen nucleotide sugar biosynthesis; O-Antigen repeat unit biosynthesis; Exopolysaccharide biosynthesis; Peptidoglycan biosynthesis; Teichoic acid biosynthesis; Glycerolipid metabolism; Inositol phosphate metabolism; Glycerophospholipid metabolism; Arabinogalactan biosynthesis - Mycobacterium; alpha-Linolenic acid metabolism; Sphingolipid metabolism; Pyruvate metabolism; Chloroalkane and chloroalkene degradation; Aminobenzoate degradation; Glyoxylate and dicarboxylate metabolism; Propanoate metabolism; Styrene degradation; Butanoate metabolism; C5-Branched dibasic acid metabolism; One carbon pool by folate; Methane metabolism; Carbon fixation by Calvin cycle; Other carbon fixation pathways; Thiamine metabolism; Riboflavin metabolism; Vitamin B6 metabolism; Nicotinate and nicotinamide metabolism; Pantothenate and CoA biosynthesis; Biotin metabolism; Lipoic acid metabolism; Folate biosynthesis; Porphyrin metabolism; Terpenoid backbone biosynthesis; Pinene, camphor and geraniol degradation; Nitrogen metabolism; Sulfur metabolism; Caprolactam degradation; Degradation of flavonoids; Biosynthesis of various plant secondary metabolites; Biosynthesis of unsaturated fatty acids
